beta-Alanine metabolism in Methylocella silvestris (strain BL2 / DSM 15510 / NCIMB 13906)
Subsystem of Path2Models BMID000000141260, a genome-scale metabolic model of Methylocella silvestris (strain BL2 / DSM 15510 / NCIMB 13906). It holds 5 reactions and 7 genes.
The model assigns no subsystems; reactions are grouped by the KEGG pathway of their KEGG reaction, so a group may be only a fragment of its pathway. Arrows are two-way because the pipeline did not curate directions.

1. 4-aminobutanal:NAD+ 1-oxidoreductase, EC 1.2.1.-, 1.2.1.19, 1.2.1.3
   H2O + 4-ammoniobutanal + NAD(+) <=> 2 H(+) + NADH(2-) + 4-aminobutanoate  (intracellular)
   Genes: Msil_2342

2. 3-aminopropanal:NAD+ oxidoreductase, EC 1.2.1.-, 1.2.1.19, 1.2.1.3, 1.2.1.5, 1.2.1.8
   H2O + 3-ammoniopropanal + NAD(+) <=> 2 H(+) + NADH(2-) + beta-alanine zwitterion  (intracellular)
   Genes: Msil_2342

3. (R)-Pantoate:beta-alanine ligase (AMP-forming), EC 6.3.2.1
   H(+) + diphosphate(3-) + AMP + (R)-pantothenate <=> beta-alanine zwitterion + ATP + (R)-pantoate  (intracellular)
   Genes: Msil_0084 or MetaCyc_GCND_84_MONOMER

4. L-aspartate 1-carboxy-lyase (beta-alanine-forming), EC 4.1.1.11, 4.1.1.15
   H(+) + L-aspartate(1-) <=> CO(2) + beta-alanine zwitterion  (intracellular)
   Genes: Msil_1022 or MetaCyc_GCND_1044_MONOMER

5. 3-Hydroxypropionyl-CoA hydro-lyase, EC 4.2.1.116, 4.2.1.17
   H2O + acryloyl-CoA(4-) <=> 3-hydroxypropanoyl-CoA(4-)  (intracellular)
   Genes: Msil_0903 or Msil_1395